Cardiolipin Biosynthesis CL(14:1(9Z)/15:1(9Z)/18:1(11Z)/23:1(9Z)) (PW010972)

Organism: Saccharomyces cerevisiae S288C
Source: YMDB

Proteins:
Probable 1-acyl-sn-glycerol-3-phosphate acyltransferase (SLC1, YDL052C, P33333); Glycerol-3-phosphate O-acyltransferase 1 (GPT1, YBL011W, P32784); Glycerol-3-phosphate O-acyltransferase 2 (GPT2, YKR067W, P36148); Lysophospholipid acyltransferase (ALE1, YOR175C, Q08548); CDP-diacylglycerol--glycerol-3-phosphate 3-phosphatidyltransferase (PGS1, YCL004W, P25578); Phosphatidate cytidylyltransferase (CDS1, YBR029C, P38221); Cardiolipin synthase (CRD1, YDL142C, Q07560); Lipase 5 (TGL5, YOR081C, Q12043); Lipase 4 (TGL4, YKR089C, P36165); Phosphatidylglycerophosphatase GEP4, mitochondrial (GEP4, YHR100C, P38812); Taz1p (N1NWI7); Cld1p (N1P9W4); Mitochondrial distribution and morphology protein 35 (MDM35, YKL053C-A, O60200); Mitochondrial distribution and morphology protein 10 (MDM10, YAL010C, P18409); Maintenance of mitochondrial morphology protein 1 (MMM1, YLL006W, P41800); Mitochondrial distribution and morphology protein 34 (MDM34, YGL219C, P53083); Phosphatidate cytidylyltransferase, mitochondrial (TAM41, YGR046W, P53230); Protein UPS1, mitochondrial (UPS1, YLR193C, Q05776); Lysophosphatidic acid:oleoyl-CoA acyltransferase 1 (LOA1, YPR139C, Q06508); Mitochondrial distribution and morphology protein 12 (MDM12, YOL009C, Q92328)

Metabolites:
Coenzyme A; Glycerol 3-phosphate; Pyrophosphate; LPA(16:0/0:0); Cytidine triphosphate; Palmityl-CoA; Dihydroxyacetone phosphate; Cytidine monophosphate; NADPH; NADP; hexadec-2-enoyl-CoA; palmitoyl-CoA; hydron; water; phosphate; PA(16:0/16:1(9Z)); CL(14:1(9Z)/15:1(9Z)/18:1(11Z)/23:1(9Z)); 1-MLCL(0:0/16:0/16:0/16:0); 2-MLCL(16:0/16:0/16:0/0:0); CDP-DG(14:1(9Z)/15:1(9Z)); CDP-DG(18:1(11Z)/23:1(9Z)); PA(14:1(9Z)/15:1(9Z)); PGP(16:0/16:0); PG(16:0/16:0); Glycerone phosphate

Reactions of these enzymes among the pathway's metabolites:
1. PA(14:1(9Z)/15:1(9Z)) + Hydrogen Ion + Cytidine triphosphate => Pyrophosphate + CDP-DG(14:1(9Z)/15:1(9Z)); enzyme: Phosphatidate cytidylyltransferase (CDS1), Phosphatidate cytidylyltransferase, mitochondrial (TAM41)
2. CDP-DG(14:1(9Z)/15:1(9Z)) + Glycerol 3-phosphate => PGP(16:0/16:0) + Hydrogen Ion + Cytidine monophosphate; enzyme: CDP-diacylglycerol--glycerol-3-phosphate 3-phosphatidyltransferase (PGS1)
3. PGP(16:0/16:0) + water => phosphate + PG(16:0/16:0); enzyme: Phosphatidylglycerophosphatase GEP4, mitochondrial (GEP4)
4. PG(16:0/16:0) + CDP-DG(18:1(11Z)/23:1(9Z)) => Cytidine monophosphate + Hydrogen Ion + CL(14:1(9Z)/15:1(9Z)/18:1(11Z)/23:1(9Z)); enzyme: Cardiolipin synthase (CRD1)
5. CL(14:1(9Z)/15:1(9Z)/18:1(11Z)/23:1(9Z)) => 1-MLCL(0:0/16:0/16:0/16:0); enzyme: Cld1p (N1P9W4)
6. 2-MLCL(16:0/16:0/16:0/0:0) => CL(14:1(9Z)/15:1(9Z)/18:1(11Z)/23:1(9Z)); enzyme: Taz1p (N1NWI7)